One subsystem of Model Exported from COBRA Toolbox (emilpaulitz/PCM), a genome-scale metabolic model of an organism or community that the file does not name: 8 reactions and 8 genes.

- O2, oxygen [chloroplast] + [FA0101] FA 18:3(9Z,12Z,15Z) [chloroplastMembrane] + 0.381198 prot_G00239 [chloroplast] -> [FA0200] FA 18:3;O2 [(9Z,11E,15Z)-(13S)-Hydroperoxyoctadeca-9,11,15-trienoate] [chloroplastMembrane]. 13-lipoperoxidase (EC 1.13.11.12), encoded by ATBay_0_1G60530.
- [FA0200] FA 18:3;O2 [(9Z,11E,15Z)-(13S)-Hydroperoxyoctadeca-9,11,15-trienoate] [chloroplastMembrane] + 0.0118409 prot_G00079 [chloroplast] -> [FA0200] FA 18:4;O [(9Z)-(13S)-12,13-Epoxyoctadeca-9,11,15-trienoate] [chloroplastMembrane] + H2O, water [chloroplast]. Allene oxide synthase (EC 4.2.1.92), encoded by ATBay_0_1G22280.
- [FA0200] FA 18:4;O [(9Z)-(13S)-12,13-Epoxyoctadeca-9,11,15-trienoate] [chloroplastMembrane] + 0.0860815 prot_G00801 [chloroplast] -> [FA0201] FA 18:4;O [(15Z)-12-Oxophyto-10,15-dienoate] [chloroplastMembrane]. Allene oxide cyclase (EC 5.3.99.6), encoded by ATBay_0_3G34810.
- [FA0200] FA 18:4;O [(9Z)-(13S)-12,13-Epoxyoctadeca-9,11,15-trienoate] [chloroplastMembrane] + 0.0854074 prot_G00665 [chloroplast] -> [FA0201] FA 18:4;O [(15Z)-12-Oxophyto-10,15-dienoate] [chloroplastMembrane]. Allene oxide cyclase (EC 5.3.99.6), encoded by ATBay_0_3G34820.
- [FA0200] FA 18:4;O [(9Z)-(13S)-12,13-Epoxyoctadeca-9,11,15-trienoate] [chloroplastMembrane] + 0.0878963 prot_G00891 [chloroplast] -> [FA0201] FA 18:4;O [(15Z)-12-Oxophyto-10,15-dienoate] [chloroplastMembrane]. Allene oxide cyclase (EC 5.3.99.6), encoded by ATBay_0_3G34830.
- [FA0200] FA 18:3;O2 [(9Z,11E,15Z)-(13S)-Hydroperoxyoctadeca-9,11,15-trienoate] [chloroplastMembrane] + 0.0252335 prot_G01510 [chloroplast] -> [FA0200] FA 18:4;O [(9Z)-(13S)-12,13-Epoxyoctadeca-9,11,15-trienoate] [chloroplastMembrane] + H2O, water [chloroplast]. Allene oxide synthase (EC 4.2.1.92), encoded by ATBay_0_5G41750.
- O2, oxygen [chloroplast] + [FA0101] FA 18:3(9Z,12Z,15Z) [chloroplastMembrane] + 0.382283 prot_G00259 [chloroplast] -> [FA0200] FA 18:3;O2 [(9Z,11E,15Z)-(13S)-Hydroperoxyoctadeca-9,11,15-trienoate] [chloroplastMembrane]. 13-lipoperoxidase (EC 1.13.11.12), encoded by ATBay_0_1G65260.
- O2, oxygen [chloroplast] + [FA0101] FA 18:3(9Z,12Z,15Z) [chloroplastMembrane] + 0.372209 prot_G00821 [chloroplast] -> [FA0200] FA 18:3;O2 [(9Z,11E,15Z)-(13S)-Hydroperoxyoctadeca-9,11,15-trienoate] [chloroplastMembrane]. 13-lipoperoxidase (EC 1.13.11.12), encoded by ATBay_0_3G41460.

Subsystem: MetaCyc:jasmonic acid biosynthesis